# Cardiolipin Biosynthesis CL(11:0/12:0/i-12:0/i-14:0) (PW185011)

Organism: Homo sapiens
Category: Metabolic

## Summary
Cardiolipin (CL) is an important component of the inner mitochondrial membrane where it constitutes about 20% of the total lipid composition. It is essential for the optimal function of numerous enzymes that are involved in mitochondrial energy metabolism (Wikipedia). Cardiolipin biosynthesis occurs mainly in the mitochondria, but there also exists an alternative synthesis route for CDP-diacylglycerol that takes place in the endoplasmic reticulum. This second route may supplement this pathway. All membrane-localized enzymes are coloured dark green in the image. First, dihydroxyacetone phosphate (or glycerone phosphate) from glycolysis is used by the cytosolic enzyme glycerol-3-phosphate dehydrogenase [NAD(+)] to synthesize sn-glycerol 3-phosphate. Second, the mitochondrial outer membrane enzyme glycerol-3-phosphate acyltransferase esterifies an acyl-group to the sn-1 position of sn-glycerol 3-phosphate to form 1-acyl-sn-glycerol 3-phosphate (lysophosphatidic acid or LPA). Third, the enzyme 1-acyl-sn-glycerol-3-phosphate acyltransferase converts LPA into phosphatidic acid (PA or 1,2-diacyl-sn-glycerol 3-phosphate) by esterifying an acyl-group to the sn-2 position of the glycerol backbone. PA is then transferred to the inner mitochondrial membrane to continue cardiolipin synthesis. Fourth, magnesium-dependent phosphatidate cytidylyltransferase catalyzes the conversion of PA into CDP-diacylglycerol. Fifth, CDP-diacylglycerol--glycerol-3-phosphate 3-phosphatidyltransferase synthesizes phosphatidylglycerophosphate (PGP). Sixth, phosphatidylglycerophosphatase and protein-tyrosine phosphatase dephosphorylates PGP to form phosphatidylglycerol (PG). Last, cardiolipin synthase catalyzes the synthesis of cardiolipin by transferring a phosphatidyl group from a second CDP-diacylglycerol to PG. It requires a divalent metal cation cofactor.

## Reactions among these elements
1. Dihydroxyacetone phosphate + NADH => Glycerol 3-phosphate + NAD; enzyme: Glycerol-3-phosphate dehydrogenase [NAD(+)], cytoplasmic (GPD1)

## Proteins
Glycerol-3-phosphate dehydrogenase [NAD(+)], cytoplasmic (GPD1, P21695); 1-Acyl-sn-glycerol-3-phosphate acyltransferase epsilon (AGPAT5, Q9NUQ2); Phosphatidate cytidylyltransferase 2 (CDS2, O95674); CDP-diacylglycerol--glycerol-3-phosphate 3-phosphatidyltransferase, mitochondrial (PGS1, Q32NB8); Phosphatidylglycerophosphatase and protein-tyrosine phosphatase 1 (PTPMT1, Q8WUK0); Cardiolipin synthase (CRLS1, Q9UJA2); Glycerol-3-phosphate acyltransferase

## Genes in the diagram
GPAM

## Metabolites
CDP-DG(i-12:0/i-14:0); Coenzyme A; Cytidine monophosphate; Cytidine triphosphate; Dihydroxyacetone phosphate; Glycerol 3-phosphate; Hydrogen Ion; Lauroyl-CoA; NAD; NADH; PG(16:0/16:0); Phosphate; Pyrophosphate; Undecanoyl-CoA; Water

## References
PMID 16678169, PMID 21173190, PMID 22409430, PMID 18238778, PMID 16460752